Nucleotide interconversion in Staphylococcus aureus subsp aureus VRS3a
Subsystem of AGORA2 Staphylococcus aureus subsp aureus VRS3a, a genome-scale metabolic model of Staphylococcus aureus subsp aureus VRS3a, version 2.01. It holds 67 reactions and 30 genes.

- 2,3-cyclic UMP(1-) + H2O => 3-UMP(2-) + H+ in the cytosol. 2,3-Cyclic UMP 3-nucleotidohydrolase (EC 3.1.4.16), encoded by MQE_RS05045 or MQE_RS09145.
- 2,3-Cyclic CMP + H2O => 3-cmp + H+ in the cytosol. 2,3-Cyclic CMP 3-nucleotidohydrolase (EC 3.1.4.16), encoded by MQE_RS09145 or MQE_RS05045.
- 2,3-Cyclic AMP + H2O => 3-AMP(2-) + H+ in the cytosol. 2,3-Cyclic AMP 3-nucleotidohydrolase (EC 3.1.4.16), encoded by MQE_RS09145 or MQE_RS05045.
- 2,3-Cyclic GMP + H2O => 3-GMP + H+ in the cytosol. 2,3-Cyclic GMP 3-nucleotidohydrolase (EC 3.1.4.16), encoded by MQE_RS09145 or MQE_RS05045.
- AMP + ATP <=> 2 ADP in the cytosol. Adenylate Kinase (EC 2.7.4.3), encoded by 1116216.3.2012_17.peg.
- AMP + triphosphate(5-) <=> ADP + Diphosphate in the cytosol. adenylate kinase (Inorganic triphosphate) (EC 2.7.4.3), encoded by MQE_RS15330.
- AMP + GTP <=> ADP + GDP in the cytosol. Adentylate Kinase (GTP) (EC 2.7.4.10, 2.7.4.4), encoded by 1116216.3.2012_17.peg.
- ATP => 3,5-cyclic AMP(1-) + Diphosphate in the cytosol. Adenylate Cyclase (EC 4.6.1.1), encoded by MQE_RS09030 or MQE_RS09030.
- ADPribose + H2O => AMP + 2 H+ + alpha-D-Ribose 5-phosphate in the cytosol. ADPribose Diphosphatase (EC 3.6.1.13), encoded by MQE_RS11715.
- H2O + adenosine 3,5-bismonophosphate(4-) => AMP + phosphate in the cytosol. 3, 5-Bisphosphate Nucleotidase (EC 3.1.3.7, 3.1.3.97), no gene assigned.
- ATP + Cytidine => ADP + CMP + H+ in the cytosol. ATPcytidine 5-Phosphotransferase (EC 2.7.1.213, 2.7.1.48), encoded by MQE_RS12280.
- Cytidine + GTP => CMP + GDP + H+ in the cytosol. cytidine kinase (GTP) (EC 2.7.1.213, 2.7.1.48), encoded by MQE_RS12280.
- ATP + CMP <=> ADP + CDP in the cytosol. Cytidylate Kinase (CMP) (EC 2.7.4.14, 2.7.4.25), encoded by MQE_RS11575.
- AMP + CTP <=> ADP + CDP in the cytosol. adenylate kinase (CTP), encoded by 1116216.3.2012_17.peg.
- ATP + CDP <=> ADP + CTP in the cytosol. Nucleoside-Diphosphate Kinase (ATP:CDP) (EC 2.7.4.6), encoded by MQE_RS11515.
- CTP + Reduced thioredoxin => dCTP + H2O + Oxidized thioredoxin in the cytosol. ribonucleoside-triphosphate reductase (CTP) (EC 1.17.4.2), encoded by MQE_RS17445.
- AMP + dCTP <=> ADP + dCDP in the cytosol. adenylate kinase (dCTP), encoded by 1116216.3.2012_17.peg.
- ATP + dCMP <=> ADP + dCDP in the cytosol. Cytidylate Kinase (dCMP) (EC 2.7.4.13, 2.7.4.14, 2.7.4.25), encoded by MQE_RS11575.
- ATP + dCDP <=> ADP + dCTP in the cytosol. Nucleoside-Diphosphate Kinase (ATP:dCDP) (EC 2.7.4.6), encoded by MQE_RS11515.
- CDP + Reduced thioredoxin => dCDP + H2O + Oxidized thioredoxin in the cytosol. Ribonucleoside-Diphosphate Reductase (CDP) (EC 1.17.4.1), encoded by MQE_RS08030 and MQE_RS08025 and MQE_RS08020.
- ATP + Deoxyuridine => ADP + dUMP + H+ in the cytosol. Deoxyuridine Kinase (ATP:Deoxyuridine) (EC 2.7.1.145, 2.7.1.21), encoded by MQE_RS14770.
- dUMP + 5,10-Methylenetetrahydrofolate => 7,8-Dihydrofolate + dTMP in the cytosol. Thymidylate Synthase (EC 2.1.1.45), encoded by 1116216.3.1263_20.peg.
- ATP + dTMP => ADP + dTDP in the cytosol. DTMP Kinase (EC 2.7.4.12, 2.7.4.13, 2.7.4.9), encoded by MQE_RS06660.
- AMP + dTTP <=> ADP + dTDP in the cytosol. adenylate kinase (dTTP), encoded by 1116216.3.2012_17.peg.
- ATP + dTDP <=> ADP + dTTP in the cytosol. Nucleoside-Diphosphate Kinase (ATP:dTDP) (EC 2.7.4.6), encoded by MQE_RS11515.
- Deoxyuridine + phosphate <=> 2-Deoxy-D-ribose 1-phosphate + uracil in the cytosol. Deoxyuridine Phosphorylase (EC 2.4.2.1, 2.4.2.2, 2.4.2.3, 2.4.2.4), encoded by (MQE_RS14870 or MQE_RS05000) or MQE_RS14855.
- H2O + Inosine => Hypoxanthine + D-ribose in the cytosol. Inosine hydrolase (EC 3.2.2.8), encoded by MQE_RS05550.
- ATP + GDP <=> ADP + GTP in the cytosol. Nucleoside-Diphosphate Kinase (ATP:GDP) (EC 2.7.4.6), encoded by MQE_RS11515.
- ATP + UDP <=> ADP + UTP in the cytosol. Nucleoside-Diphosphate Kinase (ATP:UDP) (EC 2.7.4.6), encoded by 1116216.3.1303_16.peg.
- ATP + Ammonium + UTP => ADP + CTP + 2 H+ + phosphate in the cytosol. CTP Synthase (NH3) (EC 6.3.4.2), encoded by MQE_RS14810.
- Cytidine + UTP => CMP + H+ + UDP in the cytosol. UTPcytidine 5-phosphotransferase (EC 2.7.1.48), encoded by MQE_RS12280.
- Reduced thioredoxin + UTP => dUTP + H2O + Oxidized thioredoxin in the cytosol. ribonucleoside-triphosphate reductase (UTP) (EC 1.17.4.2), encoded by MQE_RS17445.
- AMP + dUTP <=> ADP + dUDP in the cytosol. adenylate kinase (dUTP), encoded by 1116216.3.2012_17.peg.
- ATP + dUDP <=> ADP + dUTP in the cytosol. Nucleoside-Diphosphate Kinase (ATP:dUDP) (EC 2.7.4.6), encoded by MQE_RS11515.
- AMP + UTP <=> ADP + UDP in the cytosol. Uridine triphosphate:AMP phosphotransferase (EC 2.7.4.10), encoded by 1116216.3.2012_17.peg.
- AMP + H2O => Adenosine + phosphate in the cytosol. 5-Nucleotidase (AMP) (EC 3.1.3.5), encoded by MQE_RS18085.
- Adenosine + phosphate <=> Adenine + alpha-D-Ribose 1-phosphate in the cytosol. Purine-Nucleoside Phosphorylase (Adenosine) (EC 2.4.2.1), encoded by MQE_RS05000 or MQE_RS14870.
- phosphate + xanthosine <=> alpha-D-Ribose 1-phosphate + Xanthine in the cytosol. Purine-Nucleoside Phosphorylase (Xanthosine) (EC 2.4.2.-, 2.4.2.1), encoded by MQE_RS14870 or MQE_RS05000.
- ADP + Reduced thioredoxin => dADP + H2O + Oxidized thioredoxin in the cytosol. Ribonucleoside-Diphosphate Reductase (ADP) (EC 1.17.4.1), encoded by MQE_RS08020 and MQE_RS08025 and MQE_RS08030.
- AMP + dATP <=> ADP + dADP in the cytosol. adenylate kinase (dATP), encoded by 1116216.3.2012_17.peg.
- dATP + GMP <=> dADP + GDP in the cytosol. guanylate kinase (GMPdATP) (EC 2.7.4.8), encoded by MQE_RS10130.
- ATP + dADP <=> ADP + dATP in the cytosol. Nucleoside-Diphosphate Kinase (ATP:dADP) (EC 2.7.4.6), encoded by MQE_RS11515.
- ATP + dAMP(2-) <=> ADP + dADP in the cytosol. ATP:AMP Phosphotransferase Ec:2.7.4.11, encoded by MQE_RS15330.
- GDP + Reduced thioredoxin => dGDP + H2O + Oxidized thioredoxin in the cytosol. Ribonucleoside-Diphosphate Reductase (GDP) (EC 1.17.4.1), encoded by MQE_RS08025 and MQE_RS08030 and MQE_RS08020.
- AMP + dGTP <=> ADP + dGDP in the cytosol. adenylate kinase (dGTP), encoded by 1116216.3.2012_17.peg.
- ATP + dGMP <=> ADP + dGDP in the cytosol. Deoxyguanylate Kinase (dGMP:ATP) (EC 2.7.4.12, 2.7.4.13, 2.7.4.8), encoded by MQE_RS10130.
- ATP + dGDP <=> ADP + dGTP in the cytosol. Nucleoside-Diphosphate Kinase (ATP:dGDP) (EC 2.7.4.6), encoded by MQE_RS11515.
- Reduced thioredoxin + UDP => dUDP + H2O + Oxidized thioredoxin in the cytosol. Ribonucleoside-Diphosphate Reductase (UDP) (EC 1.17.4.1), encoded by MQE_RS08030 and MQE_RS08025 and MQE_RS08020.
- ATP + Reduced thioredoxin => dATP + H2O + Oxidized thioredoxin in the cytosol. ribonucleoside-triphosphate reductase (ATP) (EC 1.17.4.2), encoded by MQE_RS17445.
- GTP + Reduced thioredoxin => dGTP + H2O + Oxidized thioredoxin in the cytosol. ribonucleoside-triphosphate reductase (GTP) (EC 1.17.4.2), encoded by MQE_RS17445.
- ATP + Thymidine => ADP + dTMP + H+ in the cytosol. Thymidine Kinase (ATP:Thymidine) (EC 2.7.1.145, 2.7.1.21), encoded by MQE_RS14770.
- ATP + UMP => ADP + UDP in the cytosol. uridylate kinase (UMP) (EC 2.7.4.22), no gene assigned.
- L-aspartate + GTP + IMP => N6-(1,2-Dicarboxyethyl)-AMP + GDP + 2 H+ + phosphate in the cytosol. Adenylosuccinate Synthase (EC 6.3.4.4), encoded by 1116216.3.2511.peg.
- Cytidine + ITP(3-) => CMP + H+ + IDP(3-) in the cytosol. ITPcytidine 5-phosphotransferase (EC 2.7.4.14), encoded by MQE_RS11575.
- ATP + IDP(3-) <=> ADP + ITP(3-) in the cytosol. Nucleoside-Diphosphate Kinase (ATP:IDP) (EC 2.7.4.6), encoded by MQE_RS11515.
- ATP + 2-deoxyadenosine => ADP + dAMP(2-) + H+ in the cytosol. Deoxyadenosine Kinase (EC 2.7.1.145, 2.7.1.74, 2.7.1.76), encoded by (MQE_RS07105 or MQE_RS07110) and (MQE_RS07110 or MQE_RS07105).
- dAMP(2-) + H2O => 2-deoxyadenosine + phosphate in the cytosol. 5-Nucleotidase (dAMP) (EC 3.1.3.5, 3.1.3.89), encoded by MQE_RS18085.
- ATP + GMP <=> ADP + GDP in the cytosol. Guanylate Kinase (GMP:ATP) (EC 2.7.4.8), encoded by MQE_RS10130.
- GMP + 2 H+ + NADPH => IMP + NADP+ + Ammonium in the cytosol. GMP Reductase (EC 1.7.1.7), encoded by 1116216.3.1176.peg.
- H2O + IMP + NAD+ => H+ + NADH + Xanthosine 5-phosphate in the cytosol. IMP Dehydrogenase (EC 1.1.1.205), encoded by 1116216.3.333_21.peg.
- ATP + L-glutamine + H2O + Xanthosine 5-phosphate => AMP + L-glutamate + GMP + 2 H+ + Diphosphate in the cytosol. GMP Synthase (EC 6.3.5.2), encoded by 1116216.3.332_17.peg.
- GMP + H2O => Guanosine + phosphate in the cytosol. 5-Nucleotidase (GMP) (EC 3.1.3.5), encoded by MQE_RS18085.
- Guanosine + H2O => Guanine + D-ribose in the cytosol. Guanosine ribohydrolase (EC 3.2.2.1), encoded by MQE_RS05550.
- H2O + Xanthosine 5-phosphate => phosphate + xanthosine in the cytosol. 5-Nucleotidase (XMP) (EC 3.1.3.5), encoded by MQE_RS18085.
- H2O + xanthosine => D-ribose + Xanthine in the cytosol. Xanthosine hydrolase (EC 3.2.2.8), encoded by MQE_RS05550.
- dGMP + H2O => Deoxyguanosine + phosphate in the cytosol. 5-Nucleotidase (dGMP) (EC 3.1.3.5, 3.1.3.89), encoded by MQE_RS18085.
- ATP + Deoxyguanosine => ADP + dGMP + H+ in the cytosol. ATP:Deoxyguanosine 5-Phosphotransferase (EC 2.7.1.113), encoded by (MQE_RS07110 or MQE_RS07105) and (MQE_RS07110 or MQE_RS07105).